Fatty acid metabolism - Vreelandella neptunia ATCC BAA-805
KEGG pathway hnp01212
Organism: Vreelandella neptunia ATCC BAA-805 (Prokaryotes > Bacteria > other Gammaproteobacteria > Vreelandella)
The steps and any description are KEGG's general ones. This genome's genes are matched to them by orthology.
Class: Pathway map

[Fatty acid biosynthesis, elongation (module M00083, complete in this genome)]
(1) Acetyl-[acyl-carrier protein] + Malonyl-[acyl-carrier protein] => Acetoacetyl-[acp]. Acetyl-[acyl-carrier protein] + Malonyl-[acyl-carrier protein] <=> Acetoacetyl-[acp] + CO2 + Acyl-carrier protein (R04355, EC 2.3.1.179, 2.3.1.41). Catalysed by 3-oxoacyl-[acyl-carrier-protein] synthase I: fabB (SR894_00370); 3-oxoacyl-[acyl-carrier-protein] synthase II: fabF (SR894_07690), fabF (SR894_15440).
(2) Acetoacetyl-[acp] => (3R)-3-Hydroxybutanoyl-[acyl-carrier protein]. (3R)-3-Hydroxybutanoyl-[acyl-carrier protein] + NADP+ <=> Acetoacetyl-[acp] + NADPH + H+ (R04533, EC 1.1.1.100). Catalysed by 3-oxoacyl-[acyl-carrier protein] reductase: fabG (SR894_07680), SR894_08510, SR894_17695, SR894_22210.
(3) (3R)-3-Hydroxybutanoyl-[acyl-carrier protein] => But-2-enoyl-[acyl-carrier protein]. (3R)-3-Hydroxybutanoyl-[acyl-carrier protein] <=> But-2-enoyl-[acyl-carrier protein] + H2O (R04428, EC 4.2.1.59). Catalysed by 3-hydroxyacyl-[acyl-carrier protein] dehydratase / trans-2-decenoyl-[acyl-carrier protein] isomerase: fabA (SR894_00375); 3-hydroxyacyl-[acyl-carrier-protein] dehydratase: fabZ (SR894_02115).
(4) But-2-enoyl-[acyl-carrier protein] => Butyryl-[acp]. Butyryl-[acp] + NAD+ <=> But-2-enoyl-[acyl-carrier protein] + NADH + H+ (R04429, EC 1.3.1.9). Catalysed by enoyl-[acyl-carrier protein] reductase / trans-2-enoyl-CoA reductase (NAD+): fabV (SR894_14275).
(5) Butyryl-[acp] + Malonyl-[acyl-carrier protein] => 3-Oxohexanoyl-[acp]. Butyryl-[acp] + Malonyl-[acyl-carrier protein] <=> 3-Oxohexanoyl-[acp] + CO2 + Acyl-carrier protein (R04952, EC 2.3.1.179, 2.3.1.41). Catalysed by 3-oxoacyl-[acyl-carrier-protein] synthase I: fabB; 3-oxoacyl-[acyl-carrier-protein] synthase II: fabF.
(6) 3-Oxohexanoyl-[acp] => (3R)-3-Hydroxyhexanoyl-[acyl-carrier protein]. (3R)-3-Hydroxyhexanoyl-[acyl-carrier protein] + NADP+ <=> 3-Oxohexanoyl-[acp] + NADPH + H+ (R04953, EC 1.1.1.100). Catalysed by 3-oxoacyl-[acyl-carrier protein] reductase: fabG, SR894_08510, SR894_17695, SR894_22210.
(7) (3R)-3-Hydroxyhexanoyl-[acyl-carrier protein] => trans-Hex-2-enoyl-[acp]. (3R)-3-Hydroxyhexanoyl-[acyl-carrier protein] <=> trans-Hex-2-enoyl-[acp] + H2O (R04954, EC 4.2.1.59). Catalysed by 3-hydroxyacyl-[acyl-carrier protein] dehydratase / trans-2-decenoyl-[acyl-carrier protein] isomerase: fabA; 3-hydroxyacyl-[acyl-carrier-protein] dehydratase: fabZ.
(8) trans-Hex-2-enoyl-[acp] => Hexanoyl-[acp]. Hexanoyl-[acp] + NAD+ <=> trans-Hex-2-enoyl-[acp] + NADH + H+ (R04955, EC 1.3.1.9). Catalysed by enoyl-[acyl-carrier protein] reductase / trans-2-enoyl-CoA reductase (NAD+): fabV.
(9) Hexanoyl-[acp] + Malonyl-[acyl-carrier protein] => 3-Oxooctanoyl-[acp]. Hexanoyl-[acp] + Malonyl-[acyl-carrier protein] <=> 3-Oxooctanoyl-[acp] + CO2 + Acyl-carrier protein (R04957, EC 2.3.1.179, 2.3.1.41). Catalysed by 3-oxoacyl-[acyl-carrier-protein] synthase I: fabB; 3-oxoacyl-[acyl-carrier-protein] synthase II: fabF.
(10) 3-Oxooctanoyl-[acp] => (3R)-3-Hydroxyoctanoyl-[acyl-carrier protein]. (3R)-3-Hydroxyoctanoyl-[acyl-carrier protein] + NADP+ <=> 3-Oxooctanoyl-[acp] + NADPH + H+ (R04536, EC 1.1.1.100). Catalysed by 3-oxoacyl-[acyl-carrier protein] reductase: fabG, SR894_08510, SR894_17695, SR894_22210.
(11) (3R)-3-Hydroxyoctanoyl-[acyl-carrier protein] => trans-Oct-2-enoyl-[acp]. (3R)-3-Hydroxyoctanoyl-[acyl-carrier protein] <=> trans-Oct-2-enoyl-[acp] + H2O (R04537, EC 4.2.1.59). Catalysed by 3-hydroxyacyl-[acyl-carrier protein] dehydratase / trans-2-decenoyl-[acyl-carrier protein] isomerase: fabA; 3-hydroxyacyl-[acyl-carrier-protein] dehydratase: fabZ.
(12) trans-Oct-2-enoyl-[acp] => Octanoyl-[acp]. Octanoyl-[acp] + NAD+ <=> trans-Oct-2-enoyl-[acp] + NADH + H+ (R04958, EC 1.3.1.9). Catalysed by enoyl-[acyl-carrier protein] reductase / trans-2-enoyl-CoA reductase (NAD+): fabV.
(13) Octanoyl-[acp] + Malonyl-[acyl-carrier protein] => 3-Oxodecanoyl-[acp]. Octanoyl-[acp] + Malonyl-[acyl-carrier protein] <=> 3-Oxodecanoyl-[acp] + CO2 + Acyl-carrier protein (R04960, EC 2.3.1.179, 2.3.1.41). Catalysed by 3-oxoacyl-[acyl-carrier-protein] synthase I: fabB; 3-oxoacyl-[acyl-carrier-protein] synthase II: fabF.
(14) 3-Oxodecanoyl-[acp] => (3R)-3-Hydroxydecanoyl-[acyl-carrier protein]. (3R)-3-Hydroxydecanoyl-[acyl-carrier protein] + NADP+ <=> 3-Oxodecanoyl-[acp] + NADPH (R04534, EC 1.1.1.100). Catalysed by 3-oxoacyl-[acyl-carrier protein] reductase: fabG, SR894_08510, SR894_17695, SR894_22210.
(15) (3R)-3-Hydroxydecanoyl-[acyl-carrier protein] => trans-Dec-2-enoyl-[acp]. (3R)-3-Hydroxydecanoyl-[acyl-carrier protein] <=> trans-Dec-2-enoyl-[acp] + H2O (R04535, EC 4.2.1.59). Catalysed by 3-hydroxyacyl-[acyl-carrier protein] dehydratase / trans-2-decenoyl-[acyl-carrier protein] isomerase: fabA; 3-hydroxyacyl-[acyl-carrier-protein] dehydratase: fabZ.
(16) trans-Dec-2-enoyl-[acp] => Decanoyl-[acp]. Decanoyl-[acp] + NAD+ <=> trans-Dec-2-enoyl-[acp] + NADH + H+ (R04961, EC 1.3.1.9). Catalysed by enoyl-[acyl-carrier protein] reductase / trans-2-enoyl-CoA reductase (NAD+): fabV.
(17) Decanoyl-[acp] + Malonyl-[acyl-carrier protein] => 3-Oxododecanoyl-[acp]. Decanoyl-[acp] + Malonyl-[acyl-carrier protein] <=> 3-Oxododecanoyl-[acp] + CO2 + Acyl-carrier protein (R04963, EC 2.3.1.179, 2.3.1.41). Catalysed by 3-oxoacyl-[acyl-carrier-protein] synthase I: fabB; 3-oxoacyl-[acyl-carrier-protein] synthase II: fabF.
(18) 3-Oxododecanoyl-[acp] => (3R)-3-Hydroxydodecanoyl-[acyl-carrier protein]. (3R)-3-Hydroxydodecanoyl-[acyl-carrier protein] + NADP+ <=> 3-Oxododecanoyl-[acp] + NADPH + H+ (R04964, EC 1.1.1.100). Catalysed by 3-oxoacyl-[acyl-carrier protein] reductase: fabG, SR894_08510, SR894_17695, SR894_22210.
(19) (3R)-3-Hydroxydodecanoyl-[acyl-carrier protein] => trans-Dodec-2-enoyl-[acp]. (3R)-3-Hydroxydodecanoyl-[acyl-carrier protein] <=> trans-Dodec-2-enoyl-[acp] + H2O (R04965, EC 4.2.1.59). Catalysed by 3-hydroxyacyl-[acyl-carrier protein] dehydratase / trans-2-decenoyl-[acyl-carrier protein] isomerase: fabA; 3-hydroxyacyl-[acyl-carrier-protein] dehydratase: fabZ.
(20) trans-Dodec-2-enoyl-[acp] => Dodecanoyl-[acyl-carrier protein]. Dodecanoyl-[acyl-carrier protein] + NAD+ <=> trans-Dodec-2-enoyl-[acp] + NADH + H+ (R04724, EC 1.3.1.9). Catalysed by enoyl-[acyl-carrier protein] reductase / trans-2-enoyl-CoA reductase (NAD+): fabV.
(21) Dodecanoyl-[acyl-carrier protein] + Malonyl-[acyl-carrier protein] => 3-Oxotetradecanoyl-[acp]. Dodecanoyl-[acyl-carrier protein] + Malonyl-[acyl-carrier protein] <=> 3-Oxotetradecanoyl-[acp] + CO2 + Acyl-carrier protein (R04726, EC 2.3.1.179, 2.3.1.41). Catalysed by 3-oxoacyl-[acyl-carrier-protein] synthase I: fabB; 3-oxoacyl-[acyl-carrier-protein] synthase II: fabF.
(22) 3-Oxotetradecanoyl-[acp] => (3R)-3-Hydroxytetradecanoyl-[acyl-carrier protein]. (3R)-3-Hydroxytetradecanoyl-[acyl-carrier protein] + NADP+ <=> 3-Oxotetradecanoyl-[acp] + NADPH + H+ (R04566, EC 1.1.1.100). Catalysed by 3-oxoacyl-[acyl-carrier protein] reductase: fabG, SR894_08510, SR894_17695, SR894_22210.
(23) (3R)-3-Hydroxytetradecanoyl-[acyl-carrier protein] => trans-Tetradec-2-enoyl-[acp]. (3R)-3-Hydroxytetradecanoyl-[acyl-carrier protein] <=> trans-Tetradec-2-enoyl-[acp] + H2O (R04568, EC 4.2.1.59). Catalysed by 3-hydroxyacyl-[acyl-carrier protein] dehydratase / trans-2-decenoyl-[acyl-carrier protein] isomerase: fabA; 3-hydroxyacyl-[acyl-carrier-protein] dehydratase: fabZ.
(24) trans-Tetradec-2-enoyl-[acp] => Tetradecanoyl-[acp]. Tetradecanoyl-[acp] + NAD+ <=> trans-Tetradec-2-enoyl-[acp] + NADH + H+ (R04966, EC 1.3.1.9). Catalysed by enoyl-[acyl-carrier protein] reductase / trans-2-enoyl-CoA reductase (NAD+): fabV.
(25) Tetradecanoyl-[acp] + Malonyl-[acyl-carrier protein] => 3-Oxohexadecanoyl-[acp]. Tetradecanoyl-[acp] + Malonyl-[acyl-carrier protein] <=> 3-Oxohexadecanoyl-[acp] + CO2 + Acyl-carrier protein (R04968, EC 2.3.1.179, 2.3.1.41). Catalysed by 3-oxoacyl-[acyl-carrier-protein] synthase I: fabB; 3-oxoacyl-[acyl-carrier-protein] synthase II: fabF.
(26) 3-Oxohexadecanoyl-[acp] => (3R)-3-Hydroxypalmitoyl-[acyl-carrier protein]. (3R)-3-Hydroxypalmitoyl-[acyl-carrier protein] + NADP+ <=> 3-Oxohexadecanoyl-[acp] + NADPH + H+ (R04543, EC 1.1.1.100). Catalysed by 3-oxoacyl-[acyl-carrier protein] reductase: fabG, SR894_08510, SR894_17695, SR894_22210.
(27) (3R)-3-Hydroxypalmitoyl-[acyl-carrier protein] => trans-Hexadec-2-enoyl-[acp]. (3R)-3-Hydroxypalmitoyl-[acyl-carrier protein] <=> trans-Hexadec-2-enoyl-[acp] + H2O (R04544, EC 4.2.1.59). Catalysed by 3-hydroxyacyl-[acyl-carrier protein] dehydratase / trans-2-decenoyl-[acyl-carrier protein] isomerase: fabA; 3-hydroxyacyl-[acyl-carrier-protein] dehydratase: fabZ.
(28) trans-Hexadec-2-enoyl-[acp] => Hexadecanoyl-[acp]. Hexadecanoyl-[acp] + NAD+ <=> trans-Hexadec-2-enoyl-[acp] + NADH + H+ (R04969, EC 1.3.1.9). Catalysed by enoyl-[acyl-carrier protein] reductase / trans-2-enoyl-CoA reductase (NAD+): fabV.

[beta-Oxidation (module M00087, complete in this genome)]
(1) Palmitoyl-CoA => trans-Hexadec-2-enoyl-CoA. Palmitoyl-CoA + FAD <=> trans-Hexadec-2-enoyl-CoA + FADH2 (R01279, EC 1.3.8.7, 1.3.8.8, 1.3.99.-). Catalysed by acyl-CoA dehydrogenase: SR894_06450; long-chain-acyl-CoA dehydrogenase: SR894_12365; acyl-CoA dehydrogenase: SR894_08410.
(2) trans-Hexadec-2-enoyl-CoA <=> (S)-3-Hydroxyhexadecanoyl-CoA. (S)-3-Hydroxyhexadecanoyl-CoA <=> trans-Hexadec-2-enoyl-CoA + H2O (R04738, EC 4.2.1.17). Catalysed by 3-hydroxyacyl-CoA dehydrogenase / enoyl-CoA hydratase / 3-hydroxybutyryl-CoA epimerase / enoyl-CoA isomerase: fadB (SR894_12320).
(3) (S)-3-Hydroxyhexadecanoyl-CoA <=> 3-Oxopalmitoyl-CoA. (S)-3-Hydroxyhexadecanoyl-CoA + NAD+ <=> 3-Oxopalmitoyl-CoA + NADH + H+ (R04737, EC 1.1.1.35). Catalysed by 3-hydroxyacyl-CoA dehydrogenase / enoyl-CoA hydratase / 3-hydroxybutyryl-CoA epimerase / enoyl-CoA isomerase: fadB; 3-hydroxyacyl-CoA dehydrogenase: SR894_09850.
(4) 3-Oxopalmitoyl-CoA <=> Tetradecanoyl-CoA + Acetyl-CoA. Tetradecanoyl-CoA + Acetyl-CoA <=> CoA + 3-Oxopalmitoyl-CoA (R03991, EC 2.3.1.16). Catalysed by acetyl-CoA acyltransferase: fadA (SR894_12315).
(5) Tetradecanoyl-CoA => trans-Tetradec-2-enoyl-CoA. Tetradecanoyl-CoA + FAD <=> trans-Tetradec-2-enoyl-CoA + FADH2 (R03990, EC 1.3.8.7, 1.3.8.8, 1.3.99.-). Catalysed by acyl-CoA dehydrogenase: SR894_06450; long-chain-acyl-CoA dehydrogenase: SR894_12365; acyl-CoA dehydrogenase: SR894_08410.
(6) trans-Tetradec-2-enoyl-CoA <=> (S)-3-Hydroxytetradecanoyl-CoA. (S)-3-Hydroxytetradecanoyl-CoA <=> trans-Tetradec-2-enoyl-CoA + H2O (R04740, EC 4.2.1.17). Catalysed by 3-hydroxyacyl-CoA dehydrogenase / enoyl-CoA hydratase / 3-hydroxybutyryl-CoA epimerase / enoyl-CoA isomerase: fadB.
(7) (S)-3-Hydroxytetradecanoyl-CoA <=> 3-Oxotetradecanoyl-CoA. (S)-3-Hydroxytetradecanoyl-CoA + NAD+ <=> 3-Oxotetradecanoyl-CoA + NADH (R04739, EC 1.1.1.35). Catalysed by 3-hydroxyacyl-CoA dehydrogenase / enoyl-CoA hydratase / 3-hydroxybutyryl-CoA epimerase / enoyl-CoA isomerase: fadB; 3-hydroxyacyl-CoA dehydrogenase: SR894_09850.
(8) 3-Oxotetradecanoyl-CoA <=> Lauroyl-CoA + Acetyl-CoA. Lauroyl-CoA + Acetyl-CoA <=> CoA + 3-Oxotetradecanoyl-CoA (R03858, EC 2.3.1.16). Catalysed by acetyl-CoA acyltransferase: fadA.
(9) Lauroyl-CoA => 2-trans-Dodecenoyl-CoA. Lauroyl-CoA + FAD <=> 2-trans-Dodecenoyl-CoA + FADH2 (R03857, EC 1.3.8.7, 1.3.8.8, 1.3.99.-). Catalysed by acyl-CoA dehydrogenase: SR894_06450; long-chain-acyl-CoA dehydrogenase: SR894_12365; acyl-CoA dehydrogenase: SR894_08410.
(10) 2-trans-Dodecenoyl-CoA <=> (S)-3-Hydroxydodecanoyl-CoA. (S)-3-Hydroxydodecanoyl-CoA <=> 2-trans-Dodecenoyl-CoA + H2O (R04170, EC 4.2.1.17). Catalysed by 3-hydroxyacyl-CoA dehydrogenase / enoyl-CoA hydratase / 3-hydroxybutyryl-CoA epimerase / enoyl-CoA isomerase: fadB.
(11) (S)-3-Hydroxydodecanoyl-CoA <=> 3-Oxododecanoyl-CoA. (S)-3-Hydroxydodecanoyl-CoA + NAD+ <=> 3-Oxododecanoyl-CoA + NADH + H+ (R04741, EC 1.1.1.35). Catalysed by 3-hydroxyacyl-CoA dehydrogenase / enoyl-CoA hydratase / 3-hydroxybutyryl-CoA epimerase / enoyl-CoA isomerase: fadB; 3-hydroxyacyl-CoA dehydrogenase: SR894_09850.
(12) 3-Oxododecanoyl-CoA <=> Decanoyl-CoA + Acetyl-CoA. Decanoyl-CoA + Acetyl-CoA <=> CoA + 3-Oxododecanoyl-CoA (R04742, EC 2.3.1.16). Catalysed by acetyl-CoA acyltransferase: fadA.
(13) Decanoyl-CoA => trans-Dec-2-enoyl-CoA. Decanoyl-CoA + FAD <=> trans-Dec-2-enoyl-CoA + FADH2 (R04754, EC 1.3.8.7, 1.3.8.8, 1.3.99.-). Catalysed by acyl-CoA dehydrogenase: SR894_06450; long-chain-acyl-CoA dehydrogenase: SR894_12365; acyl-CoA dehydrogenase: SR894_08410.
(14) trans-Dec-2-enoyl-CoA <=> (S)-Hydroxydecanoyl-CoA. (S)-Hydroxydecanoyl-CoA <=> trans-Dec-2-enoyl-CoA + H2O (R04744, EC 4.2.1.17). Catalysed by 3-hydroxyacyl-CoA dehydrogenase / enoyl-CoA hydratase / 3-hydroxybutyryl-CoA epimerase / enoyl-CoA isomerase: fadB.
(15) (S)-Hydroxydecanoyl-CoA <=> 3-Oxodecanoyl-CoA. (S)-Hydroxydecanoyl-CoA + NAD+ <=> 3-Oxodecanoyl-CoA + NADH + H+ (R04743, EC 1.1.1.35). Catalysed by 3-hydroxyacyl-CoA dehydrogenase: SR894_09850.
(16) 3-Oxodecanoyl-CoA <=> Octanoyl-CoA + Acetyl-CoA. Octanoyl-CoA + Acetyl-CoA <=> CoA + 3-Oxodecanoyl-CoA (R03778, EC 2.3.1.16). Catalysed by acetyl-CoA acyltransferase: fadA.
(17) Octanoyl-CoA => trans-Oct-2-enoyl-CoA. Octanoyl-CoA + FAD <=> trans-Oct-2-enoyl-CoA + FADH2 (R03777, EC 1.3.8.7, 1.3.8.8, 1.3.99.-). Catalysed by acyl-CoA dehydrogenase: SR894_06450; long-chain-acyl-CoA dehydrogenase: SR894_12365; acyl-CoA dehydrogenase: SR894_08410.
(18) trans-Oct-2-enoyl-CoA <=> (S)-3-Hydroxyoctanoyl-CoA. (S)-3-Hydroxyoctanoyl-CoA <=> trans-Oct-2-enoyl-CoA + H2O (R04746, EC 4.2.1.17). Catalysed by 3-hydroxyacyl-CoA dehydrogenase / enoyl-CoA hydratase / 3-hydroxybutyryl-CoA epimerase / enoyl-CoA isomerase: fadB.
(19) (S)-3-Hydroxyoctanoyl-CoA <=> 3-Oxooctanoyl-CoA. (S)-3-Hydroxyoctanoyl-CoA + NAD+ <=> 3-Oxooctanoyl-CoA + NADH + H+ (R04745, EC 1.1.1.35). Catalysed by 3-hydroxyacyl-CoA dehydrogenase / enoyl-CoA hydratase / 3-hydroxybutyryl-CoA epimerase / enoyl-CoA isomerase: fadB; 3-hydroxyacyl-CoA dehydrogenase: SR894_09850.
(20) 3-Oxooctanoyl-CoA <=> Hexanoyl-CoA + Acetyl-CoA. Hexanoyl-CoA + Acetyl-CoA <=> CoA + 3-Oxooctanoyl-CoA (R04747, EC 2.3.1.16). Catalysed by acetyl-CoA acyltransferase: fadA.
(21) Hexanoyl-CoA => trans-Hex-2-enoyl-CoA. Hexanoyl-CoA + FAD <=> trans-Hex-2-enoyl-CoA + FADH2 (R04751, EC 1.3.8.7, 1.3.8.8, 1.3.99.-). Catalysed by acyl-CoA dehydrogenase: SR894_06450; long-chain-acyl-CoA dehydrogenase: SR894_12365; acyl-CoA dehydrogenase: SR894_08410.
(22) trans-Hex-2-enoyl-CoA <=> (S)-Hydroxyhexanoyl-CoA. (S)-Hydroxyhexanoyl-CoA <=> trans-Hex-2-enoyl-CoA + H2O (R04749, EC 4.2.1.17). Catalysed by 3-hydroxyacyl-CoA dehydrogenase / enoyl-CoA hydratase / 3-hydroxybutyryl-CoA epimerase / enoyl-CoA isomerase: fadB.
(23) (S)-Hydroxyhexanoyl-CoA <=> 3-Oxohexanoyl-CoA. (S)-Hydroxyhexanoyl-CoA + NAD+ <=> 3-Oxohexanoyl-CoA + NADH + H+ (R04748, EC 1.1.1.35). Catalysed by 3-hydroxyacyl-CoA dehydrogenase / enoyl-CoA hydratase / 3-hydroxybutyryl-CoA epimerase / enoyl-CoA isomerase: fadB; 3-hydroxyacyl-CoA dehydrogenase: SR894_09850.
(24) 3-Oxohexanoyl-CoA <=> Butanoyl-CoA + Acetyl-CoA. Acetyl-CoA + Butanoyl-CoA <=> CoA + 3-Oxohexanoyl-CoA (R01177, EC 2.3.1.16, 2.3.1.9). Catalysed by acetyl-CoA C-acetyltransferase: SR894_01505, bktB (SR894_12360), SR894_12465, SR894_21755; acetyl-CoA acyltransferase: fadA.
(25) Butanoyl-CoA <=> Crotonoyl-CoA. Butanoyl-CoA + FAD <=> FADH2 + Crotonoyl-CoA (R01175, EC 1.3.8.7, 1.3.99.-). Catalysed by acyl-CoA dehydrogenase: SR894_06450; acyl-CoA dehydrogenase: SR894_08410.
(26) Crotonoyl-CoA <=> (S)-3-Hydroxybutanoyl-CoA. (S)-3-Hydroxybutanoyl-CoA <=> Crotonoyl-CoA + H2O (R03026, EC 4.2.1.17). Catalysed by 3-hydroxyacyl-CoA dehydrogenase / enoyl-CoA hydratase / 3-hydroxybutyryl-CoA epimerase / enoyl-CoA isomerase: fadB.
(27) (S)-3-Hydroxybutanoyl-CoA <=> Acetoacetyl-CoA. (S)-3-Hydroxybutanoyl-CoA + NAD+ <=> Acetoacetyl-CoA + NADH + H+ (R01975, EC 1.1.1.35). Catalysed by 3-hydroxyacyl-CoA dehydrogenase / enoyl-CoA hydratase / 3-hydroxybutyryl-CoA epimerase / enoyl-CoA isomerase: fadB; 3-hydroxyacyl-CoA dehydrogenase: SR894_09850.
(28) Acetoacetyl-CoA <=> Acetyl-CoA. 2 Acetyl-CoA <=> CoA + Acetoacetyl-CoA (R00238, EC 2.3.1.16, 2.3.1.9). Catalysed by acetyl-CoA C-acetyltransferase: SR894_01505, bktB, SR894_12465, SR894_21755; acetyl-CoA acyltransferase: fadA.

[Fatty acid biosynthesis, initiation (module M00082, complete in this genome)]
(1) Acetyl-CoA => Malonyl-CoA. ATP + Acetyl-CoA + HCO3- <=> ADP + Orthophosphate + Malonyl-CoA (R00742, EC 6.4.1.2). Catalysed by acetyl-CoA carboxylase, biotin carboxylase subunit: accC (SR894_08940); acetyl-CoA carboxylase carboxyl transferase subunit alpha: accA (SR894_02140); acetyl-CoA carboxylase carboxyl transferase subunit beta: accD (SR894_09115); acetyl-CoA carboxylase biotin carboxyl carrier protein: accB (SR894_08945).
(2) Malonyl-CoA => Malonyl-[acyl-carrier protein]. Malonyl-CoA + Acyl-carrier protein <=> CoA + Malonyl-[acyl-carrier protein] (R01626, EC 2.3.1.39). Catalysed by [acyl-carrier-protein] S-malonyltransferase: fabD (SR894_07675).
(3) From the substrate of step 1: Acetyl-CoA => Acetyl-[acyl-carrier protein]. Reaction R01624. No gene is listed for this step.
(4) Acetyl-[acyl-carrier protein] + Malonyl-[acyl-carrier protein] => Acetoacetyl-[acp]. Reaction R04355 (fabB, fabF), as in step 1 of module M00083.
* Alternative to steps 3-4: Acetyl-CoA + Malonyl-[acyl-carrier protein] => Acetoacetyl-[acp]. Acetyl-CoA + Malonyl-[acyl-carrier protein] <=> Acetoacetyl-[acp] + CoA + CO2 (R10707, EC 2.3.1.180). Catalysed by 3-oxoacyl-[acyl-carrier-protein] synthase III: SR894_04830; acetoacetyl-[acyl-carrier protein] synthase: SR894_16310.

[Further reactions]
* Hexadecanoic acid => Palmitoyl-CoA. ATP + Hexadecanoic acid + CoA <=> AMP + Palmitoyl-CoA + Diphosphate (R01280, EC 6.2.1.3). Catalysed by long-chain-fatty-acid---CoA ligase: SR894_09805, SR894_12565.
* Hexadecanoyl-[acp] => 3-Oxostearoyl-[acp]. Hexadecanoyl-[acp] + Malonyl-[acyl-carrier protein] <=> 3-Oxostearoyl-[acp] + Acyl-carrier protein + CO2 (R07762, EC 2.3.1.179, 2.3.1.41). Catalysed by 3-oxoacyl-[acyl-carrier-protein] synthase I: fabB; 3-oxoacyl-[acyl-carrier-protein] synthase II: fabF.
* 3-Oxostearoyl-[acp] => (3R)-3-Hydroxyoctadecanoyl-[acyl-carrier protein]. 3-Oxostearoyl-[acp] + NADPH + H+ <=> (3R)-3-Hydroxyoctadecanoyl-[acyl-carrier protein] + NADP+ (R07763, EC 1.1.1.100). Catalysed by 3-oxoacyl-[acyl-carrier protein] reductase: fabG, SR894_08510, SR894_17695, SR894_22210.
* (3R)-3-Hydroxyoctadecanoyl-[acyl-carrier protein] => (2E)-Octadecenoyl-[acp]. (3R)-3-Hydroxyoctadecanoyl-[acyl-carrier protein] <=> (2E)-Octadecenoyl-[acp] + H2O (R07764, EC 2.3.1.-, 4.2.1.-). Catalysed by 3-hydroxyacyl-[acyl-carrier-protein] dehydratase: fabZ.

[Modules complete in this genome]
* beta-Oxidation, acyl-CoA synthesis (M00086)
* Fatty acid biosynthesis, initiation (M00082)
* Fatty acid biosynthesis, elongation (M00083)
* beta-Oxidation (M00087)
